BOM_ss5_draft (dr-richard-barker/Myco_tissue_RNAseq): Phenylalanine metabolism
Organism: an organism or community that the file does not name
5 reactions and 10 genes.
The model file names no subsystems; reactions are grouped by the subsystem or pathway that their identifiers have in BiGG, VMH, KEGG or MetaCyc, so a group may be only a fragment of its pathway.

1. L-Phenylalanine:oxygen oxidoreductase (deaminating) (rxn00488), EC 1.4.3.2
   L-Phenylalanine + H2O + O2 → Phenylpyruvate + NH3 + H2O2  (cytosol)
   Genes: KAN1678649.1

2. L-Phenylalanine:2-oxoglutarate aminotransferase (rxn00493), EC 2.6.1.1, 2.6.1.5, 2.6.1.57
   2-Oxoglutarate + L-Phenylalanine ⇌ L-Glutamate + Phenylpyruvate  (cytosol)
   Genes: KAN1671687.1 or KAN1687552.1 or KAN1692720.1

3. 2-phenylacetamide amidohydrolase (rxn01843), EC 3.5.1.4
   2-Phenylacetamide + H2O + H+ ⇌ PACT + NH3  (cytosol)
   Genes: KAN1675200.1 or KAN1682782.1 or KAN1692614.1

4. Phenylethylalcohol:NAD+ oxidoreductase (rxn01902), EC 1.1.1.1, 1.1.1.90
   2-phenylethanol + NAD ⇌ alpha-Tolualdehyde + NADH + H+  (cytosol)
   Genes: KAN1670757.1 or KAN1682943.1

5. (S)-3-hydroxyacyl-CoA:NAD+ oxidoreductase (rxn04750), EC 1.1.1.157, 1.1.1.35
   (3S)-3-Hydroxyadipyl-CoA + NAD ⇌ 3-Oxoadipyl-CoA + NADH + H+  (cytosol)
   Genes: KAN1678215.1